Lactobacillus floricola DSM 23037 = JCM 16512 (Tjmoutinho/Lactobacillus): Methane metabolism
Organism: Holzapfeliella floricola DSM 23037 = JCM 16512
3 reactions and 6 genes.
The model file names no subsystems; reactions are grouped by the subsystem or pathway that their identifiers have in BiGG, VMH, KEGG or MetaCyc, so a group may be only a fragment of its pathway.

1. D-arabino-hex-3-ulose-6-phosphate isomerase, EC 5.3.1.27
   D-arabino-6-Phospho-hex-3-ulose ⇌ D-fructose-6-phosphate  (cytosol)
   Genes: 1423744_._3_._peg_._985

2. ATP:D-fructose-6-phosphate 1-phosphotransferase, EC 2.7.1.11
   ATP + D-fructose-6-phosphate ⇌ ADP + H+ + D-fructose-1,6-bisphosphate  (cytosol)
   Genes: (1423744_._3_._peg_._422 or 1423744_._3_._peg_._423) or (1423744_._3_._peg_._1905 or 1423744_._3_._peg_._1906)

3. D-fructose-1,6-bisphosphate D-glyceraldehyde-3-phosphate-lyase (glycerone-phosphate-forming), EC 4.1.2.13
   D-fructose-1,6-bisphosphate ⇌ Glycerone-phosphate + Glyceraldehyde3-phosphate  (cytosol)
   Genes: 1423744_._3_._peg_._614